AGORA 1.03 Streptococcus australis ATCC 700641: Purine catabolism
Organism: Streptococcus australis ATCC 700641
11 reactions and 9 genes.

- 5-amino-1-(5-phospho-D-ribosyl)imidazole-4-carboxylate + proton → 5-amino-1-(5-phospho-D-ribosyl)imidazole + carbon dioxide in the cytosol. 5aizc decarboxylase, encoded by (g.3629.peg.97 and g.3629.peg.801) or g.3629.peg.801 or g.3629.peg.97.
- Adenosine + Water + proton → Inosine + Ammonium in the cytosol. Adenosine Deaminase (EC 3.5.4.4), encoded by g.3629.peg.1106.
- Inosine + hydrogenphosphate ⇌ Hypoxanthine + alpha-D-Ribose 1-phosphate in the cytosol. Purine-Nucleoside Phosphorylase (Inosine) (EC 2.4.2.1, 2.4.2.15), encoded by g.3629.peg.1399 or g.3629.peg.1553.
- Deoxyinosine + hydrogenphosphate ⇌ 2-Deoxy-D-ribose 1-phosphate + Hypoxanthine in the cytosol. Purine-Nucleoside Phosphorylase (Deoxyinosine) (EC 2.4.2.1, 2.4.2.4), encoded by g.3629.peg.1553 or g.3629.peg.1399.
- 2-deoxyadenosine + hydrogenphosphate ⇌ 2-Deoxy-D-ribose 1-phosphate + Adenine in the cytosol. Purine-Nucleoside Phosphorylase (Deoxyadenosine) (EC 2.4.2.1), encoded by g.3629.peg.1399 or g.3629.peg.1553.
- Deoxyguanosine + hydrogenphosphate ⇌ 2-Deoxy-D-ribose 1-phosphate + Guanine in the cytosol. Purine-Nucleoside Phosphorylase (Deoxyguanosine) (EC 2.4.2.1, 2.4.2.4), encoded by g.3629.peg.1399 or g.3629.peg.1553.
- Guanine + Water + proton → Ammonium + Xanthine in the cytosol. Guanine Deaminase (EC 3.5.4.3), encoded by g.3629.peg.1106.
- 5-Phospho-alpha-D-ribose 1-diphosphate + Xanthine → Diphosphate + Xanthosine 5-phosphate in the cytosol. xanthine phosphoribosyltransferase (EC 2.4.2.22, 2.4.2.8), encoded by g.3629.peg.984 or g.3629.peg.1258.
- Guanosine + hydrogenphosphate ⇌ Guanine + alpha-D-Ribose 1-phosphate in the cytosol. Purine-Nucleoside Phosphorylase (Guanosine) (EC 2.4.2.1, 2.4.2.15), encoded by g.3629.peg.1553 or g.3629.peg.1399.
- Water + IMP → Inosine + hydrogenphosphate in the cytosol. 5-Nucleotidase (IMP) (EC 3.1.3.5, 3.1.3.99), encoded by g.3629.peg.1674.
- Water + Ureidoglycine ⇌ Ammonium + (-)-Ureidoglycolate in the cytosol. Ureidoglycine aminohydrolase, encoded by g.3629.peg.1354.